IJN1463EXP_duplicated (brsynth/damn_library): sulfoquinovose degradation V
Organism: Pseudomonas putida KT2440
1 reaction.
The model file names no subsystems; reactions are grouped by the subsystem or pathway that their identifiers have in BiGG, VMH, KEGG or MetaCyc, so a group may be only a fragment of its pathway.

Boundary reactions, extracellular space, leaves the system: Isethionic acid.